Path2Models BMID000000142554: Methane metabolism
Organism: Chroococcidiopsis thermalis PCC 7203
26 reactions and 43 genes.
The model assigns no subsystems; reactions are grouped by the KEGG pathway of their KEGG reaction, so a group may be only a fragment of its pathway. Arrows are two-way because the pipeline did not curate directions.

reaction | equation | compartment | EC | gene rule | PMID
MNXR2184_i: D-fructose-1,6-bisphosphate D-glyceraldehyde-3-phosphate-lyase (glycerone-phosphate-forming) | D-fructofuranose 1,6-bisphosphate(4-) ⇌ D-glyceraldehyde 3-phosphate + glycerone phosphate | intracellular | 4.1.2.13 | Chro_4878 or Chro_5230 | -
MNXR1537_i: ATP:glycerone phosphotransferase | H(+) + ADP + glycerone phosphate ⇌ ATP + glycerone | intracellular | 2.7.1.29 | Chro_5605 or Chro_5606 | -
MNXR39694_i: ATP:D-fructose-6-phosphate 1-phosphotransferase | H(+) + D-fructofuranose 1,6-bisphosphate(4-) + ADP ⇌ ATP + beta-D-fructofuranose 6-phosphate(2-) | intracellular | 2.7.1.11 | Chro_2782 or Chro_4407 or Chro_0757 or Chro_5405 | -
MNXR39683_i: D-Fructose-1,6-bisphosphate 1-phosphohydrolase | H2O + D-fructofuranose 1,6-bisphosphate(4-) ⇌ beta-D-fructofuranose 6-phosphate(2-) + phosphate | intracellular | 3.1.3.11 | Chro_0757 or Chro_5405 or Chro_2782 or Chro_4407 | -
MNXR453_i: Acetate:CoA ligase (AMP-forming) | diphosphate(3-) + AMP + acetyl-CoA(4-) ⇌ CoA + acetate + ATP | intracellular | 6.2.1.1 | Chro_2976 or Chro_3309 | -
MNXR390_i: ATP:acetate phosphotransferase | acetyl phosphate(2-) + ADP ⇌ acetate + ATP | intracellular | 2.7.2.1, 2.7.2.15 | Chro_0399 | -
MNXR4184_i: 3-Phospho-D-glycerate:NAD+ 2-oxidoreductase | H(+) + NADH(2-) + 3-phospho-hydroxypyruvate ⇌ 3-phospho-D-glycerate + NAD(+) | intracellular | 1.1.1.95 | Chro_0819 | -
MNXR4195_i: 2-Phospho-D-glycerate 2,3-phosphomutase | 3-phospho-D-glycerate ⇌ 2-phospho-D-glycerate | intracellular | 5.4.2.1, 5.4.2.4 | Chro_0102 or Chro_0161 or Chro_0397 or Chro_2699 or Chro_5357 | -
MNXR1898_i: 2-phospho-D-glycerate hydro-lyase (phosphoenolpyruvate-forming) | H2O + phosphoenolpyruvate ⇌ 2-phospho-D-glycerate | intracellular | 4.2.1.11 | Chro_2786 | -
MNXR2062_i: S-(hydroxymethyl)glutathione dehydrogenase | H(+) + NADH(2-) + S-formylglutathionate(1-) ⇌ S-(hydroxymethyl)glutathione(1-) + NAD(+) | intracellular | 1.-.-.-, 1.1.1.284 | Chro_1599 | -
MNXR640_i: methanol:NAD+ oxidoreductase | H(+) + NADH(2-) + formaldehyde ⇌ methanol + NAD(+) | intracellular | 1.1.1.244 | Chro_4243 | -
MNXR10335_i: Methanol:oxygen oxidereductase | hydrogen peroxide + formaldehyde ⇌ methanol + dioxygen | intracellular | 1.1.3.13 | Chro_4243 | -
MNXR14745_i: methanol:ferricytochrome-c oxidoreductase | 2 H(+) + 2 ferrocytochrome c + formaldehyde ⇌ methanol + 2 ferricytochrome c | intracellular | 1.1.2.7 | Chro_4243 | -
MNXR4381_i: phosphate:oxaloacetate carboxy-lyase (adding phosphate;phosphoenolpyruvate-forming) | H(+) + oxaloacetate + phosphate ⇌ CO(2) + H2O + phosphoenolpyruvate | intracellular | 4.1.1.31 | Chro_1139 | -
MNXR8397_i: carbon-monoxide,water:ferredoxin oxidoreductase | CO(2) + reduced ferredoxin ⇌ oxidized ferredoxin + H2O + carbon monoxide(1+) | intracellular | 1.2.7.4 | Chro_2162 or Chro_3284 | -
MNXR18594_i: carbon monoxide dehydrogenase/acetyl-CoA synthase (CODH/ACS) | H(+) + acetyl-CoA(4-) + 5,6,7,8-tetrahydromethanopterin(3-) ⇌ CoA + 5-methyl-5,6,7,8-tetrahydromethanopterin + carbon monoxide(1+) | intracellular | 1.2.7.4, 1.2.99.2, 2.1.1.245, 2.3.1.-, 2.3.1.169 | Chro_2162 or Chro_3284 | -
MNXR56605_i: pyruvate:ferredoxin 2-oxidoreductase (CoA-acetylating) | H(+) + CO(2) + reduced ferredoxin + acetyl-CoA(4-) ⇌ CoA + oxidized ferredoxin + pyruvate | intracellular | 1.2.7.-, 1.2.7.1 | Chro_1335 or Chro_1465 or Chro_1978 or Chro_2880 or Chro_4405 | -
MNXR4414_i: ATP:pyruvate,water phosphotransferase | H2O + pyruvate + ATP ⇌ 2 H(+) + AMP + phosphoenolpyruvate + phosphate | intracellular | 2.7.9.2 | Chro_0901 or Chro_1159 or Chro_1627 or Chro_3161 or Chro_3205 | -
MNXR4826_i: S-Formylglutathione hydrolase | H2O + S-formylglutathionate(1-) ⇌ H(+) + formate + glutathione | intracellular | 3.1.2.12 | Chro_4115 | -
MNXR55332_i: Hydrogen:Coenzyme F420 oxidoreductase | H(+) + reduced coenzyme F420 ⇌ H(+) + coenzyme gamma-F420-2(4-) + H2 | intracellular | 1.12.98.1 | Chro_1099 | -
MNXR36055_i: Coenzyme B:coenzyme M:methanophenazine oxidoreductase | methanophenazine + coenzyme M + Coenzyme B ⇌ CoM-S-S-CoB(4-) + dihydromethanophenazine | intracellular | 1.8.98.1 | Chro_1738 | -
MNXR4481_i: (R)-2-phospho-3-sulfolactate phosphohydrolase | (2R)-2-O-phosphonato-3-sulfonatolactate(4-) + H2O ⇌ (R)-3-sulfolactate + phosphate | intracellular | 3.1.3.71 | Chro_1189 or Chro_2949 | -
MNXR9048_i: 4-hydroxyphenylpyruvate:5-amino-6-(D-ribitylamino)uracil 4-hydroxybenzyltransferase | 3 H(+) + NH4(+) + 7,8-didemethyl-8-hydroxy-5-deazariboflavin + oxalate(2-) + 2 5'-deoxyadenosine + 2 L-methionine zwitterion ⇌ H(+) + 3-(4-hydroxyphenyl)pyruvate + 2 S-adenosyl-L-methionine + H2O + 5-amino-6-(D-ribitylamino)uracil | intracellular | 2.5.1.77 | Chro_1933 or Chro_4336 | -
MNXR2619_i: 5,10-Methylenetetrahydrofolate:glycine hydroxymethyltransferase | (6R)-5,10-methylenetetrahydrofolate + H2O + glycine ⇌ L-serine + (6S)-5,6,7,8-tetrahydrofolate | intracellular | 2.1.2.1 | Chro_3071 or Chro_4471 or Chro_5374 | -
MNXR18595_i: 5,10-methylenetetrahydromethanopterin:glycine hydroxymethyltransferase | H2O + glycine + 5,10-methylenetetrahydromethanopterin(3-) ⇌ L-serine + 5,6,7,8-tetrahydromethanopterin(3-) | intracellular | 2.1.2.-, 2.1.2.1 | Chro_3071 | -
MNXR5465_i: L-Serine:glyoxylate aminotransferase | L-serine + glyoxylate ⇌ glycine + 3-hydroxypyruvate | intracellular | 2.6.1.45 | Chro_3071 | -